# Carbon metabolism - Endosymbiont of Euscepes postfasciatus
KEGG pathway eeu01200
Organism: Endosymbiont of Euscepes postfasciatus (Prokaryotes > Bacteria > other Gammaproteobacteria > unclassified Gammaproteobacteria)
Derived from the reference map by orthology, which does not show that the pathway is active here.
Only part of this genome's gene assignments is listed here.
Class: Pathway map

Reactions
* 3-Phospho-D-glycerate <=> 3-Phospho-D-glyceroyl phosphate. ATP + 3-Phospho-D-glycerate <=> ADP + 3-Phospho-D-glyceroyl phosphate (R01512, EC 2.7.2.3). Catalysed by phosphoglycerate kinase: pgk (NAREPO1_01240).
* D-Ribose 5-phosphate <=> D-Ribulose 5-phosphate (R01056, EC 5.3.1.6). Catalysed by ribose 5-phosphate isomerase A: rpiA (NAREPO1_01230).
* Glycine => L-Serine. 5,10-Methylenetetrahydrofolate + Glycine + H2O <=> Tetrahydrofolate + L-Serine (R00945, EC 2.1.2.1). Catalysed by glycine hydroxymethyltransferase: glyA (NAREPO1_00840).
* 10-Formyltetrahydrofolate => 5,10-Methenyltetrahydrofolate. 5,10-Methenyltetrahydrofolate + H2O <=> 10-Formyltetrahydrofolate + H+ (R01655, EC 3.5.4.9). Catalysed by methylenetetrahydrofolate dehydrogenase (NADP+) / methenyltetrahydrofolate cyclohydrolase: folD (NAREPO1_02030).
* 5,10-Methenyltetrahydrofolate => 5,10-Methylenetetrahydrofolate. 5,10-Methylenetetrahydrofolate + NADP+ <=> 5,10-Methenyltetrahydrofolate + NADPH (R01220, EC 1.5.1.5). Catalysed by methylenetetrahydrofolate dehydrogenase (NADP+) / methenyltetrahydrofolate cyclohydrolase: folD.
